One subsystem of 1683.0 (lanl/friendlyNets), a genome-scale metabolic model of Bifidobacterium angulatum: 13 reactions and 1 gene.
The model file names no subsystems; reactions are grouped by the subsystem or pathway that their identifiers have in BiGG, VMH, KEGG or MetaCyc, so a group may be only a fragment of its pathway.

1. L-Glutamate:tRNA(Glu) ligase (AMP-forming), EC 6.1.1.17, 6.1.1.24
   tRNA-Glu + ATP + L-Glutamate → L-Glutamyl-tRNA-Glu + PPi + AMP + H+  (cytosol)
   Genes: AMK57620.1 or AMK57620.1

2. 5-aminolevulinate hydro-lyase (adding 5-aminolevulinate and cyclizing; porphobilinogen-forming), EC 4.2.1.24
   2 5-Aminolevulinate → 2 H2O + H+ + Porphobilinogen  (cytosol)

3. porphobilinogen:(4-[2-carboxyethyl]-3-[carboxymethyl]pyrrol-2-yl)methyltransferase (hydrolysing), EC 2.5.1.61, 4.3.1.8
   4 Porphobilinogen + H2O → Hydroxymethylbilane + 4 NH3  (cytosol)

4. Hydroxymethylbilane hydro-lyase(cyclizing), EC 4.2.1.75
   Hydroxymethylbilane → UroporphyrinogenIII + H2O  (cytosol)

5. S-Adenosyl-L-methionine:uroporphyrin-III C-methyltransferase, EC 2.1.1.107
   2 S-Adenosyl-L-methionine + UroporphyrinogenIII → 2 S-Adenosyl-homocysteine + H+ + Precorrin 2  (cytosol)

6. S-Adenosyl-L-methionine:uroporphyrin-III C-methyltransferase, EC 1.3.1.76
   Precorrin 2 + NAD → Sirohydrochlorin + NADH + 2 H+  (cytosol)

7. S-Adenosyl-L-methionine:uroporphyrin-III C-methyltransferase, EC 4.99.1.4
   Sirohydrochlorin + Fe2+ → 2 H+ + Siroheme  (cytosol)

8. ATP:cobinamide Cobeta-adenosyltransferase, EC 2.5.1.17
   ATP + H+ + Cobinamide → Triphosphate + Adenosyl cobinamide  (cytosol)

9. Adenosyl cobinamide kinase, EC 2.7.1.156
   Adenosyl cobinamide + ATP → Adenosyl cobinamide phosphate + ADP + H+  (cytosol)

10. Adenosyl cobinamide phosphate guanyltransferase, EC 2.7.7.62
   GTP + Adenosyl cobinamide phosphate → Adenosylcobinamide-GDP + PPi + H+  (cytosol)

11. Adenosylcobalamin 5'-phosphate synthase, EC 2.7.8.26
   alpha-Ribazole + Adenosylcobinamide-GDP → H+ + GMP + Calomide  (cytosol)

12. Nicotinate-nucleotide:dimethylbenzimidazole phospho-D-ribosyltransferase, EC 2.4.2.21
   Nicotinate ribonucleotide + Dimethylbenzimidazole → H+ + Niacin + alpha-Ribazole 5'-phosphate  (cytosol)

13. alpha-ribazole 5-phosphate phosphatase, EC 3.1.3.73
   alpha-Ribazole 5'-phosphate + H2O → alpha-Ribazole + Phosphate  (cytosol)

Subsystem: Porphyrin and chlorophyll metabolism